# Metabolic pathways - Brevibacillus sp. 7WMA2 (part 6 of 7)
KEGG pathway brw01100
Organism: Brevibacillus sp. 7WMA2 (Prokaryotes > Bacteria > Bacilli > Brevibacillus)
Derived from the reference map by orthology, which does not show that the pathway is active here.

[Further reactions]
- Hydrogen sulfide <=> Sulfur. Hydrogen sulfide + NAD+ <=> Sulfur + NADH + H+ (R10419, EC 1.8.1.18). Catalysed by CoA-dependent NAD(P)H sulfur oxidoreductase: GOP56_06440.
- Hydrogen sulfide <=> Sulfur. Hydrogen sulfide + NADP+ <=> Sulfur + NADPH + H+ (R10438, EC 1.8.1.18). Catalysed by CoA-dependent NAD(P)H sulfur oxidoreductase: GOP56_06440.
- L-Methionine <=> L-Methionine S-oxide. L-Methionine + Thioredoxin disulfide + H2O <=> L-Methionine S-oxide + Thioredoxin (R02025, EC 1.8.4.14). Catalysed by L-methionine (R)-S-oxide reductase: GOP56_03800.
- Cob(I)yrinate a,c diamide <=> Adenosyl cobyrinate a,c diamide. Cob(I)yrinate a,c diamide + ATP <=> Adenosyl cobyrinate a,c diamide + Triphosphate (R05220, EC 2.5.1.17). Catalysed by cob(I)alamin adenosyltransferase: GOP56_19640; cob(I)alamin adenosyltransferase: GOP56_21860.
- 1-(5'-Phosphoribosyl)-5-amino-4-imidazolecarboxamide <=> 5-Amino-4-imidazolecarboxyamide. 1-(5'-Phosphoribosyl)-5-amino-4-imidazolecarboxamide + Diphosphate <=> 5-Amino-4-imidazolecarboxyamide + 5-Phospho-alpha-D-ribose 1-diphosphate (R04378, EC 2.4.2.7). Catalysed by adenine phosphoribosyltransferase: GOP56_22325.
- Hypoxanthine <=> Adenine. Adenine + H2O <=> Hypoxanthine + Ammonia (R01244, EC 3.5.4.2). Catalysed by adenine deaminase: ade (GOP56_12585), GOP56_18445.
- Hypoxanthine <=> Deoxyinosine. Deoxyinosine + Orthophosphate <=> Hypoxanthine + 2-Deoxy-D-ribose 1-phosphate (R02748, EC 2.4.2.1). Catalysed by purine-nucleoside phosphorylase: GOP56_01805, GOP56_05570; purine-nucleoside phosphorylase: deoD.
- IMP <=> Hypoxanthine. IMP + Diphosphate <=> Hypoxanthine + 5-Phospho-alpha-D-ribose 1-diphosphate (R01132, EC 2.4.2.8). Catalysed by hypoxanthine phosphoribosyltransferase: hpt.
- Dimethylallyl diphosphate <=> tRNA containing 6-isopentenyladenosine. Dimethylallyl diphosphate + tRNA adenine <=> Diphosphate + tRNA containing 6-isopentenyladenosine (R01122, EC 2.5.1.75). Catalysed by tRNA dimethylallyltransferase: miaA (GOP56_07895).
- 3-Methyl-2-oxobutanoic acid <=> L-Valine. L-Valine + H2O + NAD+ <=> 3-Methyl-2-oxobutanoic acid + Ammonia + NADH + H+ (R01434, EC 1.4.1.9). Catalysed by leucine dehydrogenase: GOP56_01710.
- 3-Methyl-2-oxobutanoic acid <=> [Dihydrolipoyllysine-residue (2-methylpropanoyl)transferase] S-(2-methylpropanoyl)dihydrolipoyllysine. 3-Methyl-2-oxobutanoic acid + Enzyme N6-(lipoyl)lysine <=> [Dihydrolipoyllysine-residue (2-methylpropanoyl)transferase] S-(2-methylpropanoyl)dihydrolipoyllysine + CO2 (R01701, EC 1.2.4.4). Catalysed by 2-oxoisovalerate dehydrogenase E1 component subunit alpha: GOP56_01720; 2-oxoisovalerate dehydrogenase E1 component subunit beta: GOP56_01725.
- 2-Oxobutanoate <=> Propanoyl-CoA. 2 Oxidized ferredoxin + 2-Oxobutanoate + CoA <=> 2 Reduced ferredoxin + Propanoyl-CoA + CO2 + 2 H+ (R01199, EC 1.2.7.1). Catalysed by pyruvate ferredoxin oxidoreductase alpha subunit: GOP56_20985; pyruvate ferredoxin oxidoreductase gamma subunit: GOP56_20980.
- 2-Oxobutanoate <=> Propanoyl-CoA. 2-Oxobutanoate + CoA <=> Propanoyl-CoA + Formate (R06987, EC 2.3.1.54). Catalysed by formate C-acetyltransferase: pflB.
- 2-Oxobutanoate <=> 2-(alpha-Hydroxypropyl)thiamine diphosphate. 2-Oxobutanoate + Thiamin diphosphate <=> 2-(alpha-Hydroxypropyl)thiamine diphosphate + CO2 (R10996, EC 1.2.4.4). Catalysed by 2-oxoisovalerate dehydrogenase E1 component subunit alpha: GOP56_01720; 2-oxoisovalerate dehydrogenase E1 component subunit beta: GOP56_01725.
- 2-(alpha-Hydroxypropyl)thiamine diphosphate <=> Enzyme N6-(S-propyldihydrolipoyl)lysine. 2-(alpha-Hydroxypropyl)thiamine diphosphate + Enzyme N6-(lipoyl)lysine <=> Enzyme N6-(S-propyldihydrolipoyl)lysine + Thiamin diphosphate (R10997, EC 1.2.4.4). Catalysed by 2-oxoisovalerate dehydrogenase E1 component subunit alpha: GOP56_01720; 2-oxoisovalerate dehydrogenase E1 component subunit beta: GOP56_01725.
- (S)-3-Methyl-2-oxopentanoic acid <=> L-Isoleucine. L-Isoleucine + NAD+ + H2O <=> (S)-3-Methyl-2-oxopentanoic acid + Ammonia + NADH + H+ (R02196, EC 1.4.1.9). Catalysed by leucine dehydrogenase: GOP56_01710.
- (S)-3-Methyl-2-oxopentanoic acid <=> [Dihydrolipoyllysine-residue (2-methylpropanoyl)transferase] S-(2-methylbutanoyl)dihydrolipoyllysine. (S)-3-Methyl-2-oxopentanoic acid + Enzyme N6-(lipoyl)lysine <=> [Dihydrolipoyllysine-residue (2-methylpropanoyl)transferase] S-(2-methylbutanoyl)dihydrolipoyllysine + CO2 (R04225, EC 1.2.4.4). Catalysed by 2-oxoisovalerate dehydrogenase E1 component subunit alpha: GOP56_01720; 2-oxoisovalerate dehydrogenase E1 component subunit beta: GOP56_01725.
- (S)-2-Methylbutanoyl-CoA <=> [Dihydrolipoyllysine-residue (2-methylpropanoyl)transferase] S-(2-methylbutanoyl)dihydrolipoyllysine. (S)-2-Methylbutanoyl-CoA + Enzyme N6-(dihydrolipoyl)lysine <=> CoA + [Dihydrolipoyllysine-residue (2-methylpropanoyl)transferase] S-(2-methylbutanoyl)dihydrolipoyllysine (R03174, EC 2.3.1.168). Catalysed by 2-oxoisovalerate dehydrogenase E2 component (dihydrolipoyl transacylase): GOP56_01730.
- D-Fructose <=> D-Fructose 6-phosphate. ATP + D-Fructose <=> ADP + D-Fructose 6-phosphate (R00760, EC 2.7.1.4). Catalysed by fructokinase: GOP56_13810.
- D-Fructose 1-phosphate <=> Glycerone phosphate. D-Fructose 1-phosphate <=> Glycerone phosphate + D-Glyceraldehyde (R02568, EC 4.1.2.13). Catalysed by fructose-bisphosphate aldolase, class II: fba.
- D-Fructose 1-phosphate <=> D-Fructose 1,6-bisphosphate. ATP + D-Fructose 1-phosphate <=> ADP + D-Fructose 1,6-bisphosphate (R13203, EC 2.7.1.56). Catalysed by 1-phosphofructokinase: pfkB (GOP56_20315).
- D-Mannose <=> D-Mannose 6-phosphate. Protein N(pi)-phospho-L-histidine + D-Mannose <=> Protein histidine + D-Mannose 6-phosphate (R02630, EC 2.7.1.191). Catalysed by mannose PTS system EIIBCA component: GOP56_01015.
- D-Fructose <=> D-Fructose 1-phosphate. Protein N(pi)-phospho-L-histidine + D-Fructose <=> Protein histidine + D-Fructose 1-phosphate (R03232, EC 2.7.1.202). Catalysed by fructose PTS system EIIBC or EIIC component: GOP56_20320.
- alpha-D-Glucose <=> beta-D-Glucose (R01602, EC 5.1.3.3). Catalysed by aldose 1-epimerase: GOP56_10100.
- beta-D-Glucose <=> beta-D-Glucose 6-phosphate. ATP + beta-D-Glucose <=> ADP + beta-D-Glucose 6-phosphate (R01600, EC 2.7.1.2). Catalysed by glucokinase: GOP56_18635.
- alpha-D-Glucose 6-phosphate <=> alpha-D-Glucose. Protein N(pi)-phospho-L-histidine + D-Glucose <=> Protein histidine + alpha-D-Glucose 6-phosphate (R02738, EC 2.7.1.199). Catalysed by sugar PTS system EIIA component: GOP56_12785; maltose/glucose PTS system EIICB component: GOP56_05670; glucose PTS system EIICBA or EIICB component: GOP56_17675.
- CTP <=> CMP. CTP + H2O <=> CMP + Diphosphate (R00515, EC 3.6.1.-). Catalysed by nucleoside triphosphate pyrophosphatase: GOP56_22080.
- CMP <=> Cytidine. CMP + H2O <=> Cytidine + Orthophosphate (R00511, EC 3.1.3.5). Catalysed by 5'/3'-nucleotidase: surE; 5'-nucleotidase / UDP-sugar diphosphatase: GOP56_19860.
- Cytidine <=> Uridine. Cytidine + H2O <=> Uridine + Ammonia (R01878, EC 3.5.4.5). Catalysed by cytidine deaminase: GOP56_00030, GOP56_01550.
- Uridine <=> Uracil. Uridine + H2O <=> Uracil + D-Ribose (R01080, EC 3.2.2.3, 3.2.2.8). Catalysed by non-specific riboncleoside hydrolase: rihC (GOP56_15210).
- Uracil <=> Pseudouridine 5'-phosphate. Uracil + D-Ribose 5-phosphate <=> Pseudouridine 5'-phosphate + H2O (R01055, EC 4.2.1.70). Catalysed by pseudouridylate synthase: GOP56_12755.
- Cytidine <=> Cytosine. Cytidine + H2O <=> Cytosine + D-Ribose (R02137, EC 3.2.2.8). Catalysed by non-specific riboncleoside hydrolase: rihC.
- Cytidine <=> Cytosine. Cytidine + Orthophosphate <=> Cytosine + alpha-D-Ribose 1-phosphate (R02296, EC 2.4.2.2). Catalysed by pyrimidine-nucleoside phosphorylase: GOP56_01150.
- CMP <=> Cytidine. ATP + Cytidine <=> ADP + CMP (R00513, EC 2.7.1.48). Catalysed by uridine kinase: udk (GOP56_22445).
- CMP <=> Cytidine. UTP + Cytidine <=> UDP + CMP (R00516). Catalysed by uridine kinase: udk.
- CMP <=> Cytidine. GTP + Cytidine <=> GDP + CMP (R00517, EC 2.7.1.48). Catalysed by uridine kinase: udk.
- CMP <=> Cytidine. dATP + Cytidine <=> dADP + CMP (R01548). Catalysed by uridine kinase: udk.
- CMP <=> Cytidine. dGTP + Cytidine <=> dGDP + CMP (R02091). Catalysed by uridine kinase: udk.
- CMP <=> Cytidine. dCTP + Cytidine <=> dCDP + CMP (R02371). Catalysed by uridine kinase: udk.
- CMP <=> Cytidine. dUTP + Cytidine <=> dUDP + CMP (R02372). Catalysed by uridine kinase: udk.
- CDP <=> CMP. ATP + CMP <=> ADP + CDP (R00512, EC 2.7.4.25). Catalysed by CMP/dCMP kinase: GOP56_02245.
- dUDP <=> dUMP. ATP + dUMP <=> ADP + dUDP (R02098, EC 2.7.4.9). Catalysed by dTMP kinase: GOP56_16175.
- dUMP <=> dCMP. dCMP + H2O <=> dUMP + Ammonia (R01663, EC 3.5.4.12). Catalysed by dCMP deaminase: GOP56_22645.
- dUTP <=> UTP. UTP + Formate <=> dUTP + CO2 + H2O (R11635, EC 1.1.98.6). Catalysed by ribonucleoside-triphosphate reductase (formate): GOP56_17425.
- CTP <=> dCTP. CTP + Formate <=> dCTP + CO2 + H2O (R11636, EC 1.1.98.6). Catalysed by ribonucleoside-triphosphate reductase (formate): GOP56_17425.
- L-Lysine <=> (3S)-3,6-Diaminohexanoate (R00461, EC 5.4.3.2). Catalysed by lysine 2,3-aminomutase: ablA (GOP56_14945), GOP56_21165.
- D-Lysine <=> 6-Amino-2-oxohexanoate. D-Lysine + 2-Oxo acid <=> 6-Amino-2-oxohexanoate + D-Amino acid (R02851, EC 2.6.1.21). Catalysed by D-alanine transaminase: dat.
- L-Serine <=> D-Serine (R00589, EC 5.1.1.10). Catalysed by amino-acid racemase: GOP56_19370.
- L-Serine <=> Dehydroalanine. L-Serine <=> Dehydroalanine + H2O (R00590, EC 4.3.1.17). Catalysed by L-serine dehydratase: sdaAA, sdaAB, GOP56_21215.
- L-Serine <=> 5,10-Methylenetetrahydromethanopterin. L-Serine + 5,6,7,8-Tetrahydromethanopterin <=> 5,10-Methylenetetrahydromethanopterin + Glycine + H2O (R09099, EC 2.1.2.1). Catalysed by glycine hydroxymethyltransferase: GOP56_14795.
- Chitin <=> N-Acetyl-D-glucosamine. Chitin + H2O <=> N-Acetyl-D-glucosamine + Chitin (R01206, EC 3.2.1.14). Catalysed by chitinase: GOP56_06060, GOP56_20290.
- Chitin <=> Chitobiose. Chitin + H2O <=> Chitobiose + Chitin (R02334, EC 3.2.1.14). Catalysed by chitinase: GOP56_06060, GOP56_20290.
- Chitobiose <=> N-Acetyl-D-glucosamine. Chitobiose + H2O <=> 2 N-Acetyl-D-glucosamine (R00022, EC 3.2.1.52). Catalysed by beta-N-acetylhexosaminidase: GOP56_06170.
- Heme <=> Heme O. Heme + H2O + trans,trans-Farnesyl diphosphate <=> Heme O + Diphosphate (R07411, EC 2.5.1.141). Catalysed by heme o synthase: cyoE (GOP56_04520), GOP56_13730.
- L-Proline <=> Hydroxyproline. L-Proline + 2-Oxoglutarate + Oxygen <=> Hydroxyproline + Succinate + CO2 (R01252, EC 1.14.11.2). Catalysed by prolyl 4-hydroxylase: GOP56_04380.
- Hydroxyproline <=> L-1-Pyrroline-3-hydroxy-5-carboxylate. Hydroxyproline + NAD+ <=> L-1-Pyrroline-3-hydroxy-5-carboxylate + NADH + H+ (R03291, EC 1.5.1.2). Catalysed by pyrroline-5-carboxylate reductase: proC.
- Hydroxyproline <=> L-1-Pyrroline-3-hydroxy-5-carboxylate. Hydroxyproline + NADP+ <=> L-1-Pyrroline-3-hydroxy-5-carboxylate + NADPH + H+ (R03293, EC 1.5.1.2). Catalysed by pyrroline-5-carboxylate reductase: proC.
- alpha-D-Ribose 1-phosphate <=> D-Ribose 5-phosphate (R01057, EC 5.4.2.7). Catalysed by phosphopentomutase: deoB (GOP56_01800).
- UMP <=> UTP. UTP + H2O <=> UMP + Diphosphate (R00662, EC 3.6.1.-). Catalysed by nucleoside triphosphate pyrophosphatase: GOP56_22080.
- UMP <=> Uridine. UMP + H2O <=> Uridine + Orthophosphate (R00963, EC 3.1.3.5). Catalysed by 5'/3'-nucleotidase: surE; 5'-nucleotidase / UDP-sugar diphosphatase: GOP56_19860.
- UMP <=> Uracil. UMP + Diphosphate <=> Uracil + 5-Phospho-alpha-D-ribose 1-diphosphate (R00966, EC 2.4.2.9). Catalysed by uracil phosphoribosyltransferase: upp (GOP56_14790); pyrimidine operon attenuation protein / uracil phosphoribosyltransferase: pyrR (GOP56_09325).
- UMP <=> Uridine. UTP + Uridine <=> UDP + UMP (R00967). Catalysed by uridine kinase: udk.
- UMP <=> Uridine. GTP + Uridine <=> GDP + UMP (R00968, EC 2.7.1.48). Catalysed by uridine kinase: udk.
- UMP <=> Uridine. ITP + Uridine <=> IDP + UMP (R00970). Catalysed by uridine kinase: udk.
- UMP <=> Uridine. dGTP + Uridine <=> dGDP + UMP (R01880). Catalysed by uridine kinase: udk.
- UMP <=> Uridine. dTTP + Uridine <=> dTDP + UMP (R02097). Catalysed by uridine kinase: udk.
- UMP <=> Uridine. dCTP + Uridine <=> dCDP + UMP (R02327). Catalysed by uridine kinase: udk.
- UMP <=> Uridine. dUTP + Uridine <=> dUDP + UMP (R02332). Catalysed by uridine kinase: udk.
- Thiamin diphosphate <=> Thiamin monophosphate. Thiamin diphosphate + H2O <=> Thiamin monophosphate + Orthophosphate (R00615, EC 3.6.1.-). Catalysed by ribosome biogenesis GTPase / thiamine phosphate phosphatase: rsgA.
- Thiamin diphosphate <=> Thiamin triphosphate. Thiamin diphosphate + ADP <=> Thiamin triphosphate + AMP (R11319, EC 2.7.4.3). Catalysed by adenylate kinase: GOP56_16920.
- 1-Phosphatidyl-D-myo-inositol <=> Inositol 1-phosphate. 1-Phosphatidyl-D-myo-inositol + H2O <=> Inositol 1-phosphate + 1,2-Diacyl-sn-glycerol (R03332, EC 3.1.4.3, 4.6.1.13). Catalysed by phospholipase C: GOP56_05455; 1-phosphatidylinositol phosphodiesterase: GOP56_13425.
- Inositol 1-phosphate <=> myo-Inositol. Inositol 1-phosphate + H2O <=> myo-Inositol + Orthophosphate (R01185, EC 3.1.3.25). Catalysed by myo-inositol-1(or 4)-monophosphatase: GOP56_12385, GOP56_12500.
- Links Menaquinol and Menaquinone. 2 Menaquinol + Oxygen + n H+ <=> 2 Menaquinone + 2 H2O + n H+ (R09492, EC 7.1.1.5). Catalysed by cytochrome aa3-600 menaquinol oxidase subunit II: qoxA (GOP56_10570), qoxA (GOP56_15415); cytochrome aa3-600 menaquinol oxidase subunit I: qoxB (GOP56_10565), qoxB (GOP56_15420); cytochrome aa3-600 menaquinol oxidase subunit III: qoxC (GOP56_10560), qoxC (GOP56_15425); cytochrome aa3-600 menaquinol oxidase subunit IV: qoxD (GOP56_10555), qoxD (GOP56_15430).
- Menaquinone <=> Menaquinol. Menaquinone + H+ + NADH <=> Menaquinol + NAD+ (R02964, EC 1.6.5.2). Catalysed by NAD(P)H dehydrogenase (quinone): GOP56_00240.
- 2-Polyprenyl-6-methoxy-1,4-benzoquinone <=> 2-Polyprenyl-3-methyl-6-methoxy-1,4-benzoquinone. 2-Polyprenyl-6-methoxy-1,4-benzoquinone + S-Adenosyl-L-methionine <=> 2-Polyprenyl-3-methyl-6-methoxy-1,4-benzoquinone + S-Adenosyl-L-homocysteine (R08774). Catalysed by demethylmenaquinone methyltransferase / 2-methoxy-6-polyprenyl-1,4-benzoquinol methylase: GOP56_02425.
- Links Ubiquinol and Ubiquinone. 2 Ubiquinol + Oxygen + 4 H+ <=> 2 Ubiquinone + 2 H2O + 4 H+ (R11325, EC 7.1.1.7). Catalysed by cytochrome bd ubiquinol oxidase subunit I: GOP56_00735, GOP56_01080, GOP56_17935; cytochrome bd ubiquinol oxidase subunit II: GOP56_00730, cydB (GOP56_01085), GOP56_17940.
- L-Homocysteine <=> Hydrogen sulfide. L-Homocysteine + H2O <=> Hydrogen sulfide + Ammonia + 2-Oxobutanoate (R01283, EC 4.4.1.2). Catalysed by cystathionine gamma-lyase / homocysteine desulfhydrase: GOP56_13100.
- meso-2,6-Diaminoheptanedioate <=> UDP-N-acetylmuramoyl-L-alanyl-gamma-D-glutamyl-meso-2,6-diaminopimelate. ATP + UDP-N-acetylmuramoyl-L-alanyl-D-glutamate + meso-2,6-Diaminoheptanedioate <=> ADP + Orthophosphate + UDP-N-acetylmuramoyl-L-alanyl-gamma-D-glutamyl-meso-2,6-diaminopimelate (R02788, EC 6.3.2.13). Catalysed by UDP-N-acetylmuramoyl-L-alanyl-D-glutamate--2,6-diaminopimelate ligase: GOP56_09550.
- UDP-N-acetylmuramoyl-L-alanyl-gamma-D-glutamyl-meso-2,6-diaminopimelate <=> UDP-N-acetylmuramoyl-L-alanyl-D-glutamyl-6-carboxy-L-lysyl-D-alanyl-D-alanine. ATP + UDP-N-acetylmuramoyl-L-alanyl-gamma-D-glutamyl-meso-2,6-diaminopimelate + D-Alanyl-D-alanine <=> ADP + Orthophosphate + UDP-N-acetylmuramoyl-L-alanyl-D-glutamyl-6-carboxy-L-lysyl-D-alanyl-D-alanine (R04617, EC 6.3.2.10). Catalysed by UDP-N-acetylmuramoyl-tripeptide--D-alanyl-D-alanine ligase: GOP56_23205.
- UDP-N-acetylmuramoyl-L-alanyl-D-glutamyl-6-carboxy-L-lysyl-D-alanyl-D-alanine <=> Undecaprenyl-diphospho-N-acetylmuramoyl-L-alanyl-D-glutamyl-meso-2,6-diaminopimeloyl-D-alanyl-D-alanine. UDP-N-acetylmuramoyl-L-alanyl-D-glutamyl-6-carboxy-L-lysyl-D-alanyl-D-alanine + di-trans,poly-cis-Undecaprenyl phosphate <=> UMP + Undecaprenyl-diphospho-N-acetylmuramoyl-L-alanyl-D-glutamyl-meso-2,6-diaminopimeloyl-D-alanyl-D-alanine (R05630, EC 2.7.8.13). Catalysed by phospho-N-acetylmuramoyl-pentapeptide-transferase: GOP56_09545.
- Undecaprenyl-diphospho-N-acetylmuramoyl-L-alanyl-D-glutamyl-meso-2,6-diaminopimeloyl-D-alanyl-D-alanine <=> Undecaprenyl-diphospho-N-acetylmuramoyl-(N-acetylglucosamine)-L-alanyl-D-glutamyl-meso-2,6-diaminopimeloyl-D-alanyl-D-alanine. Undecaprenyl-diphospho-N-acetylmuramoyl-L-alanyl-D-glutamyl-meso-2,6-diaminopimeloyl-D-alanyl-D-alanine + UDP-N-acetyl-alpha-D-glucosamine <=> Undecaprenyl-diphospho-N-acetylmuramoyl-(N-acetylglucosamine)-L-alanyl-D-glutamyl-meso-2,6-diaminopimeloyl-D-alanyl-D-alanine + UDP (R05032, EC 2.4.1.227). Catalysed by UDP-N-acetylglucosamine--N-acetylmuramyl-(pentapeptide) pyrophosphoryl-undecaprenol N-acetylglucosamine transferase: murG (GOP56_09530), GOP56_13910.
- Sucrose <=> D-Glucose + D-Fructose. Sucrose + H2O <=> D-Fructose + D-Glucose (R00801, EC 3.2.1.20). Catalysed by alpha-glucosidase: GOP56_13520.
- alpha,alpha'-Trehalose 6-phosphate <=> D-Glucose. H2O + alpha,alpha'-Trehalose 6-phosphate <=> D-Glucose + D-Glucose 6-phosphate (R00837, EC 3.2.1.93). Catalysed by trehalose-6-phosphate hydrolase: treC (GOP56_20695).
- D-Glucuronolactone <=> D-Glucarate. D-Glucuronolactone + NAD+ + 2 H2O <=> D-Glucarate + NADH + H+ (R02957, EC 1.2.1.3). Catalysed by aldehyde dehydrogenase (NAD+): GOP56_15125.
- O-Succinyl-L-homoserine <=> 2-Oxobutanoate. O-Succinyl-L-homoserine + H2O <=> 2-Oxobutanoate + Succinate + Ammonia (R00999, EC 2.5.1.48). Catalysed by cystathionine gamma-synthase: GOP56_21405.
- O-Succinyl-L-homoserine <=> L-Homocysteine. O-Succinyl-L-homoserine + Hydrogen sulfide <=> L-Homocysteine + Succinate (R01288, EC 2.5.1.48). Catalysed by cystathionine gamma-synthase: GOP56_21405.
- Adenosyl cobyrinate hexaamide <=> Adenosyl cobinamide. Adenosyl cobyrinate hexaamide + (R)-1-Aminopropan-2-ol <=> Adenosyl cobinamide + H2O (R05226, EC 3.5.1.90). Catalysed by adenosylcobinamide hydrolase: GOP56_03695.
- Indole-3-acetaldehyde <=> Indole-3-acetate. Indole-3-acetaldehyde + NAD+ + H2O <=> Indole-3-acetate + NADH + H+ (R02678, EC 1.2.1.3). Catalysed by aldehyde dehydrogenase (NAD+): GOP56_15125.
- 3-Hydroxyanthranilate <=> Cinnavalininate. 2 3-Hydroxyanthranilate + 4 Oxygen <=> Cinnavalininate + 2 Superoxide + 2 Hydrogen peroxide + 2 H+ (R02670, EC 1.11.1.6). Catalysed by catalase: GOP56_15100.
- Nicotinate D-ribonucleotide <=> Nicotinate. Nicotinate D-ribonucleotide + Diphosphate + ADP + Orthophosphate <=> Nicotinate + 5-Phospho-alpha-D-ribose 1-diphosphate + ATP + H2O + H+ (R01724, EC 6.3.4.21). Catalysed by nicotinate phosphoribosyltransferase: GOP56_03865, GOP56_06265.
- Nicotinate D-ribonucleotide <=> Nicotinate D-ribonucleoside. Nicotinate D-ribonucleotide + H2O <=> Nicotinate D-ribonucleoside + Orthophosphate (R03346, EC 3.1.3.5). Catalysed by 5'/3'-nucleotidase: surE; 5'-nucleotidase / UDP-sugar diphosphatase: GOP56_19860.
- Nicotinate D-ribonucleoside <=> Nicotinate. Nicotinate D-ribonucleoside + Orthophosphate <=> Nicotinate + alpha-D-Ribose 1-phosphate + H+ (R02295, EC 2.4.2.1). Catalysed by purine-nucleoside phosphorylase: GOP56_01805, GOP56_05570; purine-nucleoside phosphorylase: deoD.
- NAD+ <=> NADP+. ATP + NAD+ <=> ADP + NADP+ (R00104, EC 2.7.1.23). Catalysed by NAD+ kinase: GOP56_01360, GOP56_19260.
- dGDP <=> dGTP. dGTP + Pyruvate <=> dGDP + Phosphoenolpyruvate (R01858, EC 2.7.1.40). Catalysed by pyruvate kinase: pyk.
- dGDP <=> dGMP. ATP + dGMP <=> ADP + dGDP (R02090, EC 2.7.4.8). Catalysed by guanylate kinase: gmk.
- dCDP <=> dCMP. ATP + dCMP <=> ADP + dCDP (R01665, EC 2.7.4.25). Catalysed by CMP/dCMP kinase: GOP56_02245.
- 4-Methyl-2-oxopentanoate <=> L-Leucine. L-Leucine + H2O + NAD+ <=> 4-Methyl-2-oxopentanoate + Ammonia + NADH + H+ (R01088, EC 1.4.1.9). Catalysed by leucine dehydrogenase: GOP56_01710.
- Links Enzyme N6-(lipoyl)lysine + 4-Methyl-2-oxopentanoate and [Dihydrolipoyllysine-residue (2-methylpropanoyl)transferase] S-(3-methylbutanoyl)dihydrolipoyllysine. 4-Methyl-2-oxopentanoate + Enzyme N6-(lipoyl)lysine <=> [Dihydrolipoyllysine-residue (2-methylpropanoyl)transferase] S-(3-methylbutanoyl)dihydrolipoyllysine + CO2 (R01702, EC 1.2.4.4). Catalysed by 2-oxoisovalerate dehydrogenase E1 component subunit alpha: GOP56_01720; 2-oxoisovalerate dehydrogenase E1 component subunit beta: GOP56_01725.
- L-Alanine <=> Pyruvate. L-Alanine + NAD+ + H2O <=> Pyruvate + Ammonia + NADH + H+ (R00396, EC 1.4.1.1). Catalysed by alanine dehydrogenase: ald (GOP56_13620), ald (GOP56_21265).
- L-Alanine <=> D-Alanine (R00401, EC 5.1.1.1). Catalysed by alanine racemase: alr (GOP56_13440), alr (GOP56_18095).
- 2,3-Dihydroxytoluene <=> 2-Hydroxy-6-keto-2,4-heptadienoate. 2,3-Dihydroxytoluene + Oxygen <=> 2-Hydroxy-6-keto-2,4-heptadienoate (R04089, EC 1.13.11.2). Catalysed by catechol 2,3-dioxygenase: GOP56_12195.
- Formate <=> CO2. Formate + NAD+ <=> H+ + CO2 + NADH (R00519, EC 1.17.1.9). Catalysed by formate dehydrogenase major subunit: fdhF (GOP56_05350).
- Formate <=> Oxalate. Oxalate <=> Formate + CO2 (R00522, EC 4.1.1.2). Catalysed by oxalate decarboxylase: GOP56_10800.
- L-Arginine <=> D-Arginine (R00567, EC 5.1.1.10). Catalysed by amino-acid racemase: GOP56_19370.
- D-Arginine <=> 5-Guanidino-2-oxopentanoate. D-Arginine + 2-Oxo acid <=> 5-Guanidino-2-oxopentanoate + D-Amino acid (R02924, EC 2.6.1.21). Catalysed by D-alanine transaminase: dat.
- Indole <=> L-Tryptophan. L-Serine + Indole <=> L-Tryptophan + H2O (R00674, EC 4.2.1.20). Catalysed by tryptophan synthase alpha chain: GOP56_02500; tryptophan synthase beta chain: trpB.
- Pyridoxamine phosphate <=> Pyridoxamine. ATP + Pyridoxamine <=> ADP + Pyridoxamine phosphate (R02493, EC 2.7.1.35). Catalysed by pyridoxine kinase: pdxK.
- O-Phospho-L-serine <=> L-Cysteine. O-Phospho-L-serine + Hydrogen sulfide <=> L-Cysteine + Orthophosphate (R07274, EC 2.5.1.47). Catalysed by cysteine synthase: cysK.
- Thiamine <=> 5-(2-Hydroxyethyl)-4-methylthiazole + 4-Amino-5-hydroxymethyl-2-methylpyrimidine. Thiamine + H2O <=> 4-Amino-5-hydroxymethyl-2-methylpyrimidine + 5-(2-Hydroxyethyl)-4-methylthiazole + H+ (R02133, EC 3.5.99.2). Catalysed by thiaminase (transcriptional activator TenA): tenA (GOP56_06620).
- 4-Amino-5-aminomethyl-2-methylpyrimidine <=> 4-Amino-5-hydroxymethyl-2-methylpyrimidine. 4-Amino-5-aminomethyl-2-methylpyrimidine + H2O <=> 4-Amino-5-hydroxymethyl-2-methylpyrimidine + Ammonia (R09993, EC 3.5.99.2). Catalysed by thiaminase (transcriptional activator TenA): tenA.
- Thymine <=> Thymidine. Thymidine + Orthophosphate <=> Thymine + 2-Deoxy-D-ribose 1-phosphate (R01570, EC 2.4.2.2). Catalysed by pyrimidine-nucleoside phosphorylase: GOP56_01150.
- Thymidine <=> dTMP. ATP + Thymidine <=> ADP + dTMP (R01567, EC 2.7.1.21). Catalysed by thymidine kinase: GOP56_14845.
- dTTP <=> dTMP. dTTP + H2O <=> dTMP + Diphosphate (R11323, EC 3.6.1.-). Catalysed by nucleoside triphosphate pyrophosphatase: GOP56_22080.
- Thymidine <=> dTMP. dTMP + H2O <=> Thymidine + Orthophosphate (R01569, EC 3.1.3.5). Catalysed by 5'/3'-nucleotidase: surE; 5'-nucleotidase / UDP-sugar diphosphatase: GOP56_19860.
- 7,8-Diaminononanoate <=> 8-Amino-7-(carboxyamino)nonanoate. 7,8-Diaminononanoate + CO2 <=> 8-Amino-7-(carboxyamino)nonanoate (R12933, EC 6.3.3.3). Catalysed by dethiobiotin synthetase: bioD.
- 3-Hydroxypimeloyl-CoA <=> 3-Oxopimeloyl-CoA. 3-Hydroxypimeloyl-CoA + NAD+ <=> 3-Oxopimeloyl-CoA + NADH + H+ (R05305, EC 1.1.1.35). Catalysed by 3-hydroxyacyl-CoA dehydrogenase: GOP56_13540.
- 3-Oxopimeloyl-CoA <=> Glutaryl-CoA. 3-Oxopimeloyl-CoA + CoA <=> Glutaryl-CoA + Acetyl-CoA (R05586, EC 2.3.1.16). Catalysed by acetyl-CoA acyltransferase: GOP56_13535.
- Biotin <=> Biotinyl-5'-AMP. ATP + Biotin <=> Diphosphate + Biotinyl-5'-AMP (R01074, EC 6.3.4.15). Catalysed by BirA family transcriptional regulator, biotin operon repressor / biotin---[acetyl-CoA-carboxylase] ligase: GOP56_02620.
- Biotinyl-5'-AMP <=> Holo-[carboxylase]. Biotinyl-5'-AMP + Apo-[carboxylase] <=> AMP + Holo-[carboxylase] (R05145, EC 6.3.4.15). Catalysed by BirA family transcriptional regulator, biotin operon repressor / biotin---[acetyl-CoA-carboxylase] ligase: GOP56_02620.
- Allantoate <=> (S)-Ureidoglycine. Allantoate + H2O <=> (S)-Ureidoglycine + Ammonia + CO2 (R02423, EC 3.5.3.9). Catalysed by allantoate deiminase: allC (GOP56_04120).
- (S)-Ureidoglycine <=> (S)-Ureidoglycolate. (S)-Ureidoglycine + H2O <=> (S)-Ureidoglycolate + Ammonia (R05554, EC 3.5.3.26). Catalysed by (S)-ureidoglycine aminohydrolase: GOP56_04130.
- HCO3- <=> CO2. HCO3- + H+ <=> CO2 + H2O (R10092, EC 4.2.1.1). Catalysed by carbonic anhydrase: GOP56_17715; carbonic anhydrase: GOP56_00400.
- (S)-Ureidoglycolate <=> Oxalureate. (S)-Ureidoglycolate + NAD+ <=> Oxalureate + NADH + H+ (R02935, EC 1.1.1.350). Catalysed by ureidoglycolate dehydrogenase (NAD+): allD (GOP56_04135), allD (GOP56_04140).
- (S)-Ureidoglycolate <=> Oxalureate. (S)-Ureidoglycolate + NADP+ <=> Oxalureate + NADPH + H+ (R02936, EC 1.1.1.154). Catalysed by ureidoglycolate dehydrogenase (NAD+): allD.
- Maltose <=> D-Glucose. Maltose + H2O <=> 2 D-Glucose (R00028, EC 3.2.1.20). Catalysed by alpha-glucosidase: GOP56_13520.
- S-Adenosyl-L-homocysteine <=> S-Inosyl-L-homocysteine. S-Adenosyl-L-homocysteine + H2O <=> S-Inosyl-L-homocysteine + Ammonia (R00193, EC 3.5.4.28). Catalysed by 5-methylthioadenosine/S-adenosylhomocysteine deaminase: GOP56_02660.
- Tetrahydrobiopterin <=> 4a-Hydroxytetrahydrobiopterin. L-Phenylalanine + Tetrahydrobiopterin + Oxygen <=> L-Tyrosine + 4a-Hydroxytetrahydrobiopterin (R07211, EC 1.14.16.1). Catalysed by phenylalanine-4-hydroxylase: GOP56_06600, GOP56_10805.
- Tetrahydrobiopterin <=> 7,8-Dihydrobiopterin. Tetrahydrobiopterin + NADP+ <=> 7,8-Dihydrobiopterin + NADPH + H+ (R11765, EC 1.5.1.3). Catalysed by dihydrofolate reductase: GOP56_06825.
- (2S)-3-Sulfolactaldehyde <=> (S)-3-Sulfolactate. (2S)-3-Sulfolactaldehyde + NAD+ + H2O <=> (S)-3-Sulfolactate + NADH + H+ (R11677, EC 1.2.1.97). Catalysed by 3-sulfolactaldehyde dehydrogenase: GOP56_21200.
- Reduced FMN <=> FMN. Reduced FMN + NADP+ <=> FMN + NADPH + H+ (R05706, EC 1.5.1.38). Catalysed by FMN reductase (NADPH): nfsA (GOP56_03165).
- Reduced FMN <=> Dimethylbenzimidazole. Reduced FMN + Oxygen <=> Dimethylbenzimidazole + D-Erythrose 4-phosphate + H2O (R09083, EC 1.13.11.79). Catalysed by 5,6-dimethylbenzimidazole synthase: bluB (GOP56_10060).
- Reduced FMN <=> Prenylated FMNH2. Dimethylallyl phosphate + Reduced FMN <=> Prenylated FMNH2 + Orthophosphate (R11225, EC 2.5.1.129). Catalysed by flavin prenyltransferase: GOP56_02435.
- (GalNAc)2 (GlcA)1 (S)2 <=> DWA-2. G12336 + H2O <=> DWA-2 + N-Acetylgalactosamine 4-sulfate (R07825, EC 3.2.1.35). Catalysed by hyaluronoglucosaminidase: GOP56_21965.
- D-Galactaro-1,4-lactone <=> 5-Dehydro-4-deoxy-D-glucarate (R10847, EC 5.5.1.27). Catalysed by D-galactarolactone cycloisomerase: GOP56_09425.
- Molybdoenzyme molybdenum cofactor <=> Guanylyl molybdenum cofactor. Molybdoenzyme molybdenum cofactor + GTP <=> Guanylyl molybdenum cofactor + Diphosphate (R11581, EC 2.7.7.77). Catalysed by molybdenum cofactor guanylyltransferase: GOP56_17730.
- Molybdoenzyme molybdenum cofactor <=> Cytidylyl molybdenum cofactor. Molybdoenzyme molybdenum cofactor + CTP <=> Cytidylyl molybdenum cofactor + Diphosphate (R11582, EC 2.7.7.76). Catalysed by molybdenum cofactor cytidylyltransferase: GOP56_03445.
- 5-Oxoproline <=> L-Glutamate. ATP + 5-Oxoproline + 2 H2O <=> ADP + Orthophosphate + L-Glutamate (R00251, EC 3.5.2.9). Catalysed by 5-oxoprolinase (ATP-hydrolysing) subunit A: GOP56_00855, pxpA (GOP56_17575).
- Propanoate <=> Propanoyl-CoA. ATP + Propanoate + CoA <=> AMP + Diphosphate + Propanoyl-CoA (R00925, EC 6.2.1.1). Catalysed by acetyl-CoA synthetase: acsA, GOP56_06400.
- Propanoate <=> Propanoyl phosphate. ATP + Propanoate <=> ADP + Propanoyl phosphate (R01353, EC 2.7.2.1). Catalysed by acetate kinase: GOP56_13655, GOP56_19080.
- D-Tagatose 6-phosphate <=> D-Tagatose 1,6-bisphosphate. D-Tagatose 6-phosphate + ATP <=> D-Tagatose 1,6-bisphosphate + ADP (R03236, EC 2.7.1.11). Catalysed by 6-phosphofructokinase 1: pfkA.
- D-Tagatose 1,6-bisphosphate <=> D-Glyceraldehyde 3-phosphate. D-Tagatose 1,6-bisphosphate <=> Glycerone phosphate + D-Glyceraldehyde 3-phosphate (R01069, EC 4.1.2.40). Catalysed by tagatose 1,6-diphosphate aldolase: GOP56_05675.
- D-Tagatose 6-phosphate <=> D-Tagatose 1,6-bisphosphate. CTP + D-Tagatose 6-phosphate <=> CDP + D-Tagatose 1,6-bisphosphate (R03237, EC 2.7.1.11). Catalysed by 6-phosphofructokinase 1: pfkA.
- D-Tagatose 6-phosphate <=> D-Tagatose 1,6-bisphosphate. UTP + D-Tagatose 6-phosphate <=> UDP + D-Tagatose 1,6-bisphosphate (R03238, EC 2.7.1.11). Catalysed by 6-phosphofructokinase 1: pfkA.
- D-Tagatose 6-phosphate <=> D-Tagatose 1,6-bisphosphate. ITP + D-Tagatose 6-phosphate <=> IDP + D-Tagatose 1,6-bisphosphate (R03239, EC 2.7.1.11). Catalysed by 6-phosphofructokinase 1: pfkA.
- myo-Inositol 4-phosphate <=> myo-Inositol. myo-Inositol 4-phosphate + H2O <=> myo-Inositol + Orthophosphate (R01186, EC 3.1.3.25). Catalysed by myo-inositol-1(or 4)-monophosphatase: GOP56_12385, GOP56_12500.
- Glycerone <=> Glycerol. Glycerol + NAD+ <=> Glycerone + NADH + H+ (R01034, EC 1.1.1.6). Catalysed by glycerol dehydrogenase: GOP56_04075.
- 4-Aminobutyraldehyde <=> 4-Aminobutanoate. 4-Aminobutyraldehyde + NADP+ + H2O <=> 4-Aminobutanoate + NADPH + H+ (R01986, EC 1.2.1.3). Catalysed by aldehyde dehydrogenase (NAD+): GOP56_15125.
- 4-Aminobutyraldehyde <=> 4-Aminobutanoate. 4-Aminobutyraldehyde + NAD+ + H2O <=> 4-Aminobutanoate + NADH + H+ (R02549, EC 1.2.1.3). Catalysed by aldehyde dehydrogenase (NAD+): GOP56_15125.
- Putrescine <=> N-Acetylputrescine. Acetyl-CoA + Putrescine <=> CoA + N-Acetylputrescine (R01154, EC 2.3.1.57). Catalysed by diamine N-acetyltransferase: GOP56_07545.
- 3,4-Dihydroxymandelaldehyde <=> 3,4-Dihydroxyphenylethyleneglycol. 3,4-Dihydroxyphenylethyleneglycol + NAD+ <=> 3,4-Dihydroxymandelaldehyde + NADH + H+ (R04880, EC 1.1.1.1). Catalysed by acetaldehyde dehydrogenase / alcohol dehydrogenase: adhE.
- L-Glutamate 5-semialdehyde <=> L-Glutamate. L-Glutamate 5-semialdehyde + NAD+ + H2O <=> L-Glutamate + NADH + H+ (R00245, EC 1.2.1.88). Catalysed by 1-pyrroline-5-carboxylate dehydrogenase: pruA.
- 3'-Phosphoadenylyl sulfate <=> Adenylyl sulfate. 3'-Phosphoadenylyl sulfate + H2O <=> Adenylyl sulfate + Orthophosphate (R00508, EC 3.1.3.7). Catalysed by bifunctional oligoribonuclease and PAP phosphatase NrnA: GOP56_08385.
- Galactitol <=> Galactitol 1-phosphate. Galactitol + Protein N(pi)-phospho-L-histidine <=> Galactitol 1-phosphate + Protein histidine (R05570, EC 2.7.1.200). Catalysed by galactitol PTS system EIIA component: GOP56_02365; galactitol PTS system EIIB component: GOP56_02370; galactitol PTS system EIIC component: GOP56_02375.
- sn-Glycerol 3-phosphate <=> Glycerone phosphate. sn-Glycerol 3-phosphate + NAD+ <=> Glycerone phosphate + NADH + H+ (R00842, EC 1.1.1.94). Catalysed by glycerol-3-phosphate dehydrogenase (NAD(P)+): GOP56_02285.
